Histidine metabolism in Lactobacillus iners DSM 13335
Subsystem of Lactobacillus iners DSM 13335 (Tjmoutinho/Lactobacillus), a genome-scale metabolic model of Lactobacillus iners DSM 13335. It holds 3 reactions and 3 genes.
The model file names no subsystems; reactions are grouped by the subsystem or pathway that their identifiers have in BiGG, VMH, KEGG or MetaCyc, so a group may be only a fragment of its pathway.

reaction | equation | compartment | EC | gene rule | PMID
rxn02942 | N-Formimino-L-aspartate <-> H2O + Imidazolone acetate | cytosol | 3.5.2.- | 525328_._13_._peg_._253 | -
N-Formyl-L-aspartate amidohydrolase | H2O + N-Formyl-L-aspartate <-> L-Aspartate + Formate | cytosol | 3.5.1.15, 3.5.1.8 | 525328_._13_._peg_._854 | -
5-Formiminotetrahydrofolate:L-glutamate N-formiminotransferase | L-Glutamate + 5-Formiminotetrahydrofolate <-> Tetrahydrofolate + N-Formimino-L-glutamate | cytosol | 2.1.2.5 | 525328_._13_._peg_._67 | -